One subsystem of AGORA2 Escherichia coli KTE226, a genome-scale metabolic model of Escherichia coli KTE226, version 2.01: 3 reactions and 1 gene.

1. 3-fluorocyclohexadiene-cis,cis-1,2-diol-1-carboxylate:NAD+oxidoreductase (decarboxylating)
   3-Fluorocyclohexadiene-cis,cis-1,2-diol-1-carboxylate + NAD+ → 3-Fluorocatechol + CO2 + NADH  (cytosol)
   Genes: WP_000347672.1

2. 4-fluorocyclohexadiene-cis,cis-1,2-diol-1-carboxylate:NAD+oxidoreductase (decarboxylating)
   4-Fluorocyclohexadiene-cis,cis-1,2-diol-1-carboxylate + NAD+ ⇌ 4-Fluorocatechol + CO2 + NADH  (cytosol)
   Genes: WP_000347672.1

3. 5-Fluorocyclohexadiene-cis,cis-1,2-diol-1-carboxylate:NAD+oxidoreductase (decarboxylating)
   5-Fluorocyclohexadiene-cis,cis-1,2-diol-1-carboxylate + NAD+ ⇌ 4-Fluorocatechol + CO2 + NADH  (cytosol)
   Genes: WP_000347672.1

Subsystem: Fluorobenzoate degradation